EX_glcn_e10.0-EX_tyr__L_e15.0Context_Model (extrevaro/e-merlin): Oxidative Phosphorylation
Organism: Escherichia coli str. K-12 substr. MG1655
14 reactions and 37 genes.
The model file names no subsystems; reactions are grouped by the subsystem or pathway that their identifiers have in BiGG, VMH, KEGG or MetaCyc, so a group may be only a fragment of its pathway.

1. ATP synthase (four protons for one ATP) (periplasm), EC 3.6.3.14
   ADP C10H12N5O10P2 [cytosol] + 4 H+ [periplasm] + Phosphate [cytosol] <=> ATP C10H12N5O13P3 [cytosol] + H2O [cytosol] + 3 H+ [cytosol]
   Genes: (atpC and atpD and atpG and atpA and atpH and atpF and atpE and atpB) or (atpC and atpD and atpG and atpA and atpH and atpF and atpE and atpB and atpI)

2. Cytochrome oxidase bd (ubiquinol-8: 2 protons) (periplasm)
   2 H+ [cytosol] + 0.5 O2 [cytosol] + Ubiquinol-8 [cytosol] => H2O [cytosol] + 2 H+ [periplasm] + Ubiquinone-8 [cytosol]
   Genes: (cydA and cydB) or (appC and appB)

3. Cytochrome oxidase bo3 (ubiquinol-8: 4 protons) (periplasm)
   4 H+ [cytosol] + 0.5 O2 [cytosol] + Ubiquinol-8 [cytosol] => H2O [cytosol] + 4 H+ [periplasm] + Ubiquinone-8 [cytosol]
   Genes: cyoD and cyoC and cyoB and cyoA

4. Formate dehydrogenase (quinone-8) (periplasm)
   Formate [periplasm] + 2 H+ [cytosol] + Ubiquinone-8 [cytosol] => CO2 [periplasm] + H+ [periplasm] + Ubiquinol-8 [cytosol]
   Genes: (fdnG and fdnH and fdnI) or (fdoI and fdoH and fdoG)

5. NADH dehydrogenase (ubiquinone-8 )
   H+ + NADH + Ubiquinone-8 => NAD+ + Ubiquinol-8  (cytosol)
   Genes: ndh

6. NADH dehydrogenase (demethylmenaquinone-8 & 0 protons)
   2-Demethylmenaquinone 8 + H+ + NADH => 2-Demethylmenaquinol 8 + NAD+  (cytosol)
   Genes: ndh

7. Nitrate reductase (Ubiquinol-8) (periplasm)
   2 H+ [cytosol] + Nitrate [cytosol] + Ubiquinol-8 [cytosol] => H2O [cytosol] + 2 H+ [periplasm] + Nitrite [cytosol] + Ubiquinone-8 [cytosol]
   Genes: (narG and narH and narJ and narI) or (narV and narW and narY and narZ)

8. Nitrite Reductase (NADH), EC 1.7.1.15, 1.7.1.4
   5 H+ + 3 NADH + Nitrite => 2 H2O + 3 NAD+ + Ammonium  (cytosol)
   Genes: nirB and nirD

9. Polyphosphate kinase
   ATP C10H12N5O13P3 + Diphosphate <=> ADP C10H12N5O10P2 + Inorganic triphosphate  (cytosol)
   Genes: ppk

10. Polyphosphate kinase
   ATP C10H12N5O13P3 + Phosphate <=> ADP C10H12N5O10P2 + Diphosphate  (cytosol)
   Genes: ppk

11. NAD(P) transhydrogenase (periplasm), EC 1.6.1.1
   2 H+ [periplasm] + NADH [cytosol] + NADP+ [cytosol] => 2 H+ [cytosol] + NAD+ [cytosol] + NADPH [cytosol]
   Genes: pntB and pntA

12. Formate Dehydrogenase (menaquinone-8) (periplasm)
   Formate [periplasm] + 2 H+ [cytosol] + Menaquinone 8 [cytosol] => CO2 [periplasm] + H+ [periplasm] + Menaquinol 8 [cytosol]
   Genes: (fdnG and fdnH and fdnI) or (fdoI and fdoH and fdoG)

13. Nitrate reductase (Menaquinol-8) (periplasm)
   2 H+ [cytosol] + Menaquinol 8 [cytosol] + Nitrate [cytosol] => H2O [cytosol] + 2 H+ [periplasm] + Menaquinone 8 [cytosol] + Nitrite [cytosol]
   Genes: (narG and narH and narJ and narI) or (narV and narW and narY and narZ)

14. NADH dehydrogenase (menaquinone-8 & 0 protons)
   H+ + Menaquinone 8 + NADH => Menaquinol 8 + NAD+  (cytosol)
   Genes: ndh